Urea cycle in Enterococcus faecalis B2557
Subsystem of AGORA2 Enterococcus faecalis B2557, a genome-scale metabolic model of Enterococcus faecalis B2557, version 2.01. It holds 4 reactions and 1 gene.

1. L-Glutamate 5-Semialdehyde Dehydratase (Spontaneous)
   L-Glutamate 5-semialdehyde -> 1-Pyrroline-5-carboxylate + H2O + H+  (cytosol)

2. ornithine carbamoyltransferase, EC 2.1.3.3
   Carbamoyl phosphate + Ornithine <-> L-citrulline + H+ + phosphate  (cytosol)
   Genes: 1157359.3.144_21.peg

3. Ornithine Decarboxylase, EC 4.1.1.17
   H+ + Ornithine -> CO2 + Putrescine  (cytosol)

4. Spermidine Synthase, EC 2.5.1.16
   S-Adenosylmethioninamine + Putrescine -> 5-Methylthioadenosine + H+ + Spermidine  (cytosol)